# Fatty acid metabolism - Pyxicephalus adspersus (African bullfrog) (part 1 of 2)
KEGG pathway pads01212
Organism: Pyxicephalus adspersus (African bullfrog) (Eukaryotes > Animals > Amphibians > Anura)
Derived from the reference map by orthology, which does not show that the pathway is active here.
Only part of this genome's gene assignments is listed here.
Class: Pathway map

## Fatty acid biosynthesis, elongation (module M00083, complete in this genome)
Step 1: Acetyl-[acyl-carrier protein] + Malonyl-[acyl-carrier protein] => Acetoacetyl-[acp]. Acetyl-[acyl-carrier protein] + Malonyl-[acyl-carrier protein] <=> Acetoacetyl-[acp] + CO2 + Acyl-carrier protein (R04355, EC 2.3.1.179, 2.3.1.85). Catalysed by fatty acid synthase, animal type: FASN (140325511); 3-oxoacyl-[acyl-carrier-protein] synthase II: OXSM (140331401).
Step 2: Acetoacetyl-[acp] => (3R)-3-Hydroxybutanoyl-[acyl-carrier protein]. (3R)-3-Hydroxybutanoyl-[acyl-carrier protein] + NADP+ <=> Acetoacetyl-[acp] + NADPH + H+ (R04533, EC 2.3.1.85, 1.1.1.-). Catalysed by fatty acid synthase, animal type: FASN; carbonyl reductase 4 / 3-oxoacyl-[acyl-carrier protein] reductase beta subunit: CBR4 (140326965).
Step 3: (3R)-3-Hydroxybutanoyl-[acyl-carrier protein] => But-2-enoyl-[acyl-carrier protein]. (3R)-3-Hydroxybutanoyl-[acyl-carrier protein] <=> But-2-enoyl-[acyl-carrier protein] + H2O (R04428, EC 2.3.1.85, 4.2.1.-). Catalysed by fatty acid synthase, animal type: FASN; 3-hydroxyacyl-thioester dehydratase, animal type: HTD2 (140337243).
Step 4: But-2-enoyl-[acyl-carrier protein] => Butyryl-[acp]. Butyryl-[acp] + NADP+ <=> But-2-enoyl-[acyl-carrier protein] + NADPH + H+ (R04430, EC 2.3.1.85, 1.3.1.-). Catalysed by fatty acid synthase, animal type: FASN; mitochondrial enoyl-[acyl-carrier protein] reductase / trans-2-enoyl-CoA reductase: 140328939, MECR (140336810).
Step 5: Butyryl-[acp] + Malonyl-[acyl-carrier protein] => 3-Oxohexanoyl-[acp]. Butyryl-[acp] + Malonyl-[acyl-carrier protein] <=> 3-Oxohexanoyl-[acp] + CO2 + Acyl-carrier protein (R04952, EC 2.3.1.179, 2.3.1.85). Catalysed by fatty acid synthase, animal type: FASN; 3-oxoacyl-[acyl-carrier-protein] synthase II: OXSM.
Step 6: 3-Oxohexanoyl-[acp] => (3R)-3-Hydroxyhexanoyl-[acyl-carrier protein]. (3R)-3-Hydroxyhexanoyl-[acyl-carrier protein] + NADP+ <=> 3-Oxohexanoyl-[acp] + NADPH + H+ (R04953, EC 2.3.1.85, 1.1.1.-). Catalysed by fatty acid synthase, animal type: FASN; carbonyl reductase 4 / 3-oxoacyl-[acyl-carrier protein] reductase beta subunit: CBR4.
Step 7: (3R)-3-Hydroxyhexanoyl-[acyl-carrier protein] => trans-Hex-2-enoyl-[acp]. (3R)-3-Hydroxyhexanoyl-[acyl-carrier protein] <=> trans-Hex-2-enoyl-[acp] + H2O (R04954, EC 2.3.1.85, 4.2.1.-). Catalysed by fatty acid synthase, animal type: FASN; 3-hydroxyacyl-thioester dehydratase, animal type: HTD2.
Step 8: trans-Hex-2-enoyl-[acp] => Hexanoyl-[acp]. Hexanoyl-[acp] + NADP+ <=> trans-Hex-2-enoyl-[acp] + NADPH + H+ (R04956, EC 2.3.1.85, 1.3.1.-). Catalysed by fatty acid synthase, animal type: FASN; mitochondrial enoyl-[acyl-carrier protein] reductase / trans-2-enoyl-CoA reductase: 140328939, MECR.
Step 9: Hexanoyl-[acp] + Malonyl-[acyl-carrier protein] => 3-Oxooctanoyl-[acp]. Hexanoyl-[acp] + Malonyl-[acyl-carrier protein] <=> 3-Oxooctanoyl-[acp] + CO2 + Acyl-carrier protein (R04957, EC 2.3.1.179, 2.3.1.85). Catalysed by fatty acid synthase, animal type: FASN; 3-oxoacyl-[acyl-carrier-protein] synthase II: OXSM.
Step 10: 3-Oxooctanoyl-[acp] => (3R)-3-Hydroxyoctanoyl-[acyl-carrier protein]. (3R)-3-Hydroxyoctanoyl-[acyl-carrier protein] + NADP+ <=> 3-Oxooctanoyl-[acp] + NADPH + H+ (R04536, EC 2.3.1.85, 1.1.1.-). Catalysed by fatty acid synthase, animal type: FASN; carbonyl reductase 4 / 3-oxoacyl-[acyl-carrier protein] reductase beta subunit: CBR4.
Step 11: (3R)-3-Hydroxyoctanoyl-[acyl-carrier protein] => trans-Oct-2-enoyl-[acp]. (3R)-3-Hydroxyoctanoyl-[acyl-carrier protein] <=> trans-Oct-2-enoyl-[acp] + H2O (R04537, EC 2.3.1.85, 4.2.1.-). Catalysed by fatty acid synthase, animal type: FASN; 3-hydroxyacyl-thioester dehydratase, animal type: HTD2.
Step 12: trans-Oct-2-enoyl-[acp] => Octanoyl-[acp]. Octanoyl-[acp] + NADP+ <=> trans-Oct-2-enoyl-[acp] + NADPH + H+ (R04959, EC 2.3.1.85, 1.3.1.-). Catalysed by fatty acid synthase, animal type: FASN; mitochondrial enoyl-[acyl-carrier protein] reductase / trans-2-enoyl-CoA reductase: 140328939, MECR.
Step 13: Octanoyl-[acp] + Malonyl-[acyl-carrier protein] => 3-Oxodecanoyl-[acp]. Octanoyl-[acp] + Malonyl-[acyl-carrier protein] <=> 3-Oxodecanoyl-[acp] + CO2 + Acyl-carrier protein (R04960, EC 2.3.1.179, 2.3.1.85). Catalysed by fatty acid synthase, animal type: FASN; 3-oxoacyl-[acyl-carrier-protein] synthase II: OXSM.
Step 14: 3-Oxodecanoyl-[acp] => (3R)-3-Hydroxydecanoyl-[acyl-carrier protein]. (3R)-3-Hydroxydecanoyl-[acyl-carrier protein] + NADP+ <=> 3-Oxodecanoyl-[acp] + NADPH (R04534, EC 2.3.1.85, 1.1.1.-). Catalysed by fatty acid synthase, animal type: FASN; carbonyl reductase 4 / 3-oxoacyl-[acyl-carrier protein] reductase beta subunit: CBR4.
Step 15: (3R)-3-Hydroxydecanoyl-[acyl-carrier protein] => trans-Dec-2-enoyl-[acp]. (3R)-3-Hydroxydecanoyl-[acyl-carrier protein] <=> trans-Dec-2-enoyl-[acp] + H2O (R04535, EC 2.3.1.85, 4.2.1.-). Catalysed by fatty acid synthase, animal type: FASN; 3-hydroxyacyl-thioester dehydratase, animal type: HTD2.
Step 16: trans-Dec-2-enoyl-[acp] => Decanoyl-[acp]. Decanoyl-[acp] + NADP+ <=> trans-Dec-2-enoyl-[acp] + NADPH + H+ (R04962, EC 2.3.1.85, 1.3.1.-). Catalysed by fatty acid synthase, animal type: FASN; mitochondrial enoyl-[acyl-carrier protein] reductase / trans-2-enoyl-CoA reductase: 140328939, MECR.
Step 17: Decanoyl-[acp] + Malonyl-[acyl-carrier protein] => 3-Oxododecanoyl-[acp]. Decanoyl-[acp] + Malonyl-[acyl-carrier protein] <=> 3-Oxododecanoyl-[acp] + CO2 + Acyl-carrier protein (R04963, EC 2.3.1.179, 2.3.1.85). Catalysed by fatty acid synthase, animal type: FASN; 3-oxoacyl-[acyl-carrier-protein] synthase II: OXSM.
Step 18: 3-Oxododecanoyl-[acp] => (3R)-3-Hydroxydodecanoyl-[acyl-carrier protein]. (3R)-3-Hydroxydodecanoyl-[acyl-carrier protein] + NADP+ <=> 3-Oxododecanoyl-[acp] + NADPH + H+ (R04964, EC 2.3.1.85, 1.1.1.-). Catalysed by fatty acid synthase, animal type: FASN; carbonyl reductase 4 / 3-oxoacyl-[acyl-carrier protein] reductase beta subunit: CBR4.
Step 19: (3R)-3-Hydroxydodecanoyl-[acyl-carrier protein] => trans-Dodec-2-enoyl-[acp]. (3R)-3-Hydroxydodecanoyl-[acyl-carrier protein] <=> trans-Dodec-2-enoyl-[acp] + H2O (R04965, EC 2.3.1.85, 4.2.1.-). Catalysed by fatty acid synthase, animal type: FASN; 3-hydroxyacyl-thioester dehydratase, animal type: HTD2.
Step 20: trans-Dodec-2-enoyl-[acp] => Dodecanoyl-[acyl-carrier protein]. Dodecanoyl-[acyl-carrier protein] + NADP+ <=> trans-Dodec-2-enoyl-[acp] + NADPH + H+ (R04725, EC 2.3.1.85, 1.3.1.-). Catalysed by fatty acid synthase, animal type: FASN; mitochondrial enoyl-[acyl-carrier protein] reductase / trans-2-enoyl-CoA reductase: 140328939, MECR.
Step 21: Dodecanoyl-[acyl-carrier protein] + Malonyl-[acyl-carrier protein] => 3-Oxotetradecanoyl-[acp]. Dodecanoyl-[acyl-carrier protein] + Malonyl-[acyl-carrier protein] <=> 3-Oxotetradecanoyl-[acp] + CO2 + Acyl-carrier protein (R04726, EC 2.3.1.179, 2.3.1.85). Catalysed by fatty acid synthase, animal type: FASN; 3-oxoacyl-[acyl-carrier-protein] synthase II: OXSM.
Step 22: 3-Oxotetradecanoyl-[acp] => (3R)-3-Hydroxytetradecanoyl-[acyl-carrier protein]. (3R)-3-Hydroxytetradecanoyl-[acyl-carrier protein] + NADP+ <=> 3-Oxotetradecanoyl-[acp] + NADPH + H+ (R04566, EC 2.3.1.85, 1.1.1.-). Catalysed by fatty acid synthase, animal type: FASN; carbonyl reductase 4 / 3-oxoacyl-[acyl-carrier protein] reductase beta subunit: CBR4.
Step 23: (3R)-3-Hydroxytetradecanoyl-[acyl-carrier protein] => trans-Tetradec-2-enoyl-[acp]. (3R)-3-Hydroxytetradecanoyl-[acyl-carrier protein] <=> trans-Tetradec-2-enoyl-[acp] + H2O (R04568, EC 2.3.1.85, 4.2.1.-). Catalysed by fatty acid synthase, animal type: FASN; 3-hydroxyacyl-thioester dehydratase, animal type: HTD2.
Step 24: trans-Tetradec-2-enoyl-[acp] => Tetradecanoyl-[acp]. Tetradecanoyl-[acp] + NADP+ <=> trans-Tetradec-2-enoyl-[acp] + NADPH + H+ (R04967, EC 2.3.1.85, 1.3.1.-). Catalysed by fatty acid synthase, animal type: FASN; mitochondrial enoyl-[acyl-carrier protein] reductase / trans-2-enoyl-CoA reductase: 140328939, MECR.
Step 25: Tetradecanoyl-[acp] + Malonyl-[acyl-carrier protein] => 3-Oxohexadecanoyl-[acp]. Tetradecanoyl-[acp] + Malonyl-[acyl-carrier protein] <=> 3-Oxohexadecanoyl-[acp] + CO2 + Acyl-carrier protein (R04968, EC 2.3.1.179, 2.3.1.85). Catalysed by fatty acid synthase, animal type: FASN; 3-oxoacyl-[acyl-carrier-protein] synthase II: OXSM.
Step 26: 3-Oxohexadecanoyl-[acp] => (3R)-3-Hydroxypalmitoyl-[acyl-carrier protein]. (3R)-3-Hydroxypalmitoyl-[acyl-carrier protein] + NADP+ <=> 3-Oxohexadecanoyl-[acp] + NADPH + H+ (R04543, EC 2.3.1.85, 1.1.1.-). Catalysed by fatty acid synthase, animal type: FASN; carbonyl reductase 4 / 3-oxoacyl-[acyl-carrier protein] reductase beta subunit: CBR4.
Step 27: (3R)-3-Hydroxypalmitoyl-[acyl-carrier protein] => trans-Hexadec-2-enoyl-[acp]. (3R)-3-Hydroxypalmitoyl-[acyl-carrier protein] <=> trans-Hexadec-2-enoyl-[acp] + H2O (R04544, EC 2.3.1.85, 4.2.1.-). Catalysed by fatty acid synthase, animal type: FASN; 3-hydroxyacyl-thioester dehydratase, animal type: HTD2.
Step 28: trans-Hexadec-2-enoyl-[acp] => Hexadecanoyl-[acp]. Hexadecanoyl-[acp] + NADP+ <=> trans-Hexadec-2-enoyl-[acp] + NADPH + H+ (R04970, EC 2.3.1.85, 1.3.1.-). Catalysed by fatty acid synthase, animal type: FASN; mitochondrial enoyl-[acyl-carrier protein] reductase / trans-2-enoyl-CoA reductase: 140328939, MECR.

## beta-Oxidation (module M00087, complete in this genome)
Step 1: Palmitoyl-CoA => trans-Hexadec-2-enoyl-CoA. Palmitoyl-CoA + FAD <=> trans-Hexadec-2-enoyl-CoA + FADH2 (R01279, EC 1.3.3.6, 1.3.8.7, 1.3.8.8, 1.3.8.9). Catalysed by acyl-CoA oxidase: ACOX1 (140325397), ACOX3 (140327500); acyl-CoA dehydrogenase: ACADM (140336419); long-chain-acyl-CoA dehydrogenase: ACADL (140335710); very long chain acyl-CoA dehydrogenase: ACADVL (140322611).
Step 2: trans-Hexadec-2-enoyl-CoA <=> (S)-3-Hydroxyhexadecanoyl-CoA. (S)-3-Hydroxyhexadecanoyl-CoA <=> trans-Hexadec-2-enoyl-CoA + H2O (R04738, EC 4.2.1.17). Catalysed by enoyl-CoA hydratase: 140321159, ECHS1 (140339573); enoyl-CoA hydratase / 3-hydroxyacyl-CoA dehydrogenase / 3,2-trans-enoyl-CoA isomerase: EHHADH (140335737); enoyl-CoA hydratase / long-chain 3-hydroxyacyl-CoA dehydrogenase: HADHA (140328005).
Step 3: (S)-3-Hydroxyhexadecanoyl-CoA <=> 3-Oxopalmitoyl-CoA. (S)-3-Hydroxyhexadecanoyl-CoA + NAD+ <=> 3-Oxopalmitoyl-CoA + NADH + H+ (R04737, EC 1.1.1.211, 1.1.1.35). Catalysed by 3-hydroxyacyl-CoA dehydrogenase: HADH (140326784); enoyl-CoA hydratase / 3-hydroxyacyl-CoA dehydrogenase / 3,2-trans-enoyl-CoA isomerase: EHHADH; enoyl-CoA hydratase / long-chain 3-hydroxyacyl-CoA dehydrogenase: HADHA.
Step 4: 3-Oxopalmitoyl-CoA <=> Tetradecanoyl-CoA + Acetyl-CoA. Tetradecanoyl-CoA + Acetyl-CoA <=> CoA + 3-Oxopalmitoyl-CoA (R03991, EC 2.3.1.16). Catalysed by acetyl-CoA acyltransferase 2: ACAA2 (140334233); acetyl-CoA acyltransferase: HADHB (140328004); acetyl-CoA acyltransferase 1: ACAA1 (140331193).
Step 5: Tetradecanoyl-CoA => trans-Tetradec-2-enoyl-CoA. Tetradecanoyl-CoA + FAD <=> trans-Tetradec-2-enoyl-CoA + FADH2 (R03990, EC 1.3.3.6, 1.3.8.7, 1.3.8.8, 1.3.8.9). Catalysed by acyl-CoA oxidase: ACOX1, ACOX3; acyl-CoA dehydrogenase: ACADM; long-chain-acyl-CoA dehydrogenase: ACADL; very long chain acyl-CoA dehydrogenase: ACADVL.
Step 6: trans-Tetradec-2-enoyl-CoA <=> (S)-3-Hydroxytetradecanoyl-CoA. (S)-3-Hydroxytetradecanoyl-CoA <=> trans-Tetradec-2-enoyl-CoA + H2O (R04740, EC 4.2.1.17). Catalysed by enoyl-CoA hydratase: 140321159, ECHS1; enoyl-CoA hydratase / 3-hydroxyacyl-CoA dehydrogenase / 3,2-trans-enoyl-CoA isomerase: EHHADH; enoyl-CoA hydratase / long-chain 3-hydroxyacyl-CoA dehydrogenase: HADHA.
Step 7: (S)-3-Hydroxytetradecanoyl-CoA <=> 3-Oxotetradecanoyl-CoA. (S)-3-Hydroxytetradecanoyl-CoA + NAD+ <=> 3-Oxotetradecanoyl-CoA + NADH (R04739, EC 1.1.1.211, 1.1.1.35). Catalysed by 3-hydroxyacyl-CoA dehydrogenase: HADH; enoyl-CoA hydratase / 3-hydroxyacyl-CoA dehydrogenase / 3,2-trans-enoyl-CoA isomerase: EHHADH; enoyl-CoA hydratase / long-chain 3-hydroxyacyl-CoA dehydrogenase: HADHA.
Step 8: 3-Oxotetradecanoyl-CoA <=> Lauroyl-CoA + Acetyl-CoA. Lauroyl-CoA + Acetyl-CoA <=> CoA + 3-Oxotetradecanoyl-CoA (R03858, EC 2.3.1.16). Catalysed by acetyl-CoA acyltransferase 2: ACAA2; acetyl-CoA acyltransferase: HADHB; acetyl-CoA acyltransferase 1: ACAA1.
Step 9: Lauroyl-CoA => 2-trans-Dodecenoyl-CoA. Lauroyl-CoA + FAD <=> 2-trans-Dodecenoyl-CoA + FADH2 (R03857, EC 1.3.3.6, 1.3.8.7, 1.3.8.8). Catalysed by acyl-CoA oxidase: ACOX1, ACOX3; acyl-CoA dehydrogenase: ACADM; long-chain-acyl-CoA dehydrogenase: ACADL.
Step 10: 2-trans-Dodecenoyl-CoA <=> (S)-3-Hydroxydodecanoyl-CoA. (S)-3-Hydroxydodecanoyl-CoA <=> 2-trans-Dodecenoyl-CoA + H2O (R04170, EC 4.2.1.17). Catalysed by enoyl-CoA hydratase: 140321159, ECHS1; enoyl-CoA hydratase / 3-hydroxyacyl-CoA dehydrogenase / 3,2-trans-enoyl-CoA isomerase: EHHADH; enoyl-CoA hydratase / long-chain 3-hydroxyacyl-CoA dehydrogenase: HADHA.
Step 11: (S)-3-Hydroxydodecanoyl-CoA <=> 3-Oxododecanoyl-CoA. (S)-3-Hydroxydodecanoyl-CoA + NAD+ <=> 3-Oxododecanoyl-CoA + NADH + H+ (R04741, EC 1.1.1.211, 1.1.1.35). Catalysed by 3-hydroxyacyl-CoA dehydrogenase: HADH; enoyl-CoA hydratase / 3-hydroxyacyl-CoA dehydrogenase / 3,2-trans-enoyl-CoA isomerase: EHHADH; enoyl-CoA hydratase / long-chain 3-hydroxyacyl-CoA dehydrogenase: HADHA.
Step 12: 3-Oxododecanoyl-CoA <=> Decanoyl-CoA + Acetyl-CoA. Decanoyl-CoA + Acetyl-CoA <=> CoA + 3-Oxododecanoyl-CoA (R04742, EC 2.3.1.16). Catalysed by acetyl-CoA acyltransferase 2: ACAA2; acetyl-CoA acyltransferase: HADHB; acetyl-CoA acyltransferase 1: ACAA1.
Step 13: Decanoyl-CoA => trans-Dec-2-enoyl-CoA. Decanoyl-CoA + FAD <=> trans-Dec-2-enoyl-CoA + FADH2 (R04754, EC 1.3.3.6, 1.3.8.7, 1.3.8.8). Catalysed by acyl-CoA oxidase: ACOX1, ACOX3; acyl-CoA dehydrogenase: ACADM; long-chain-acyl-CoA dehydrogenase: ACADL.
Step 14: trans-Dec-2-enoyl-CoA <=> (S)-Hydroxydecanoyl-CoA. (S)-Hydroxydecanoyl-CoA <=> trans-Dec-2-enoyl-CoA + H2O (R04744, EC 4.2.1.17). Catalysed by enoyl-CoA hydratase: 140321159, ECHS1; enoyl-CoA hydratase / 3-hydroxyacyl-CoA dehydrogenase / 3,2-trans-enoyl-CoA isomerase: EHHADH; enoyl-CoA hydratase / long-chain 3-hydroxyacyl-CoA dehydrogenase: HADHA.
Step 15: (S)-Hydroxydecanoyl-CoA <=> 3-Oxodecanoyl-CoA. (S)-Hydroxydecanoyl-CoA + NAD+ <=> 3-Oxodecanoyl-CoA + NADH + H+ (R04743, EC 1.1.1.211, 1.1.1.35). Catalysed by 3-hydroxyacyl-CoA dehydrogenase: HADH; enoyl-CoA hydratase / 3-hydroxyacyl-CoA dehydrogenase / 3,2-trans-enoyl-CoA isomerase: EHHADH; enoyl-CoA hydratase / long-chain 3-hydroxyacyl-CoA dehydrogenase: HADHA.
Step 16: 3-Oxodecanoyl-CoA <=> Octanoyl-CoA + Acetyl-CoA. Octanoyl-CoA + Acetyl-CoA <=> CoA + 3-Oxodecanoyl-CoA (R03778, EC 2.3.1.16). Catalysed by acetyl-CoA acyltransferase 2: ACAA2; acetyl-CoA acyltransferase: HADHB; acetyl-CoA acyltransferase 1: ACAA1.
Step 17: Octanoyl-CoA => trans-Oct-2-enoyl-CoA. Octanoyl-CoA + FAD <=> trans-Oct-2-enoyl-CoA + FADH2 (R03777, EC 1.3.3.6, 1.3.8.7, 1.3.8.8). Catalysed by acyl-CoA oxidase: ACOX1, ACOX3; acyl-CoA dehydrogenase: ACADM; long-chain-acyl-CoA dehydrogenase: ACADL.
Step 18: trans-Oct-2-enoyl-CoA <=> (S)-3-Hydroxyoctanoyl-CoA. (S)-3-Hydroxyoctanoyl-CoA <=> trans-Oct-2-enoyl-CoA + H2O (R04746, EC 4.2.1.17). Catalysed by enoyl-CoA hydratase: 140321159, ECHS1; enoyl-CoA hydratase / 3-hydroxyacyl-CoA dehydrogenase / 3,2-trans-enoyl-CoA isomerase: EHHADH; enoyl-CoA hydratase / long-chain 3-hydroxyacyl-CoA dehydrogenase: HADHA.
Step 19: (S)-3-Hydroxyoctanoyl-CoA <=> 3-Oxooctanoyl-CoA. (S)-3-Hydroxyoctanoyl-CoA + NAD+ <=> 3-Oxooctanoyl-CoA + NADH + H+ (R04745, EC 1.1.1.211, 1.1.1.35). Catalysed by 3-hydroxyacyl-CoA dehydrogenase: HADH; enoyl-CoA hydratase / 3-hydroxyacyl-CoA dehydrogenase / 3,2-trans-enoyl-CoA isomerase: EHHADH; enoyl-CoA hydratase / long-chain 3-hydroxyacyl-CoA dehydrogenase: HADHA.
Step 20: 3-Oxooctanoyl-CoA <=> Hexanoyl-CoA + Acetyl-CoA. Hexanoyl-CoA + Acetyl-CoA <=> CoA + 3-Oxooctanoyl-CoA (R04747, EC 2.3.1.16). Catalysed by acetyl-CoA acyltransferase 2: ACAA2; acetyl-CoA acyltransferase: HADHB; acetyl-CoA acyltransferase 1: ACAA1.
Step 21: Hexanoyl-CoA => trans-Hex-2-enoyl-CoA. Hexanoyl-CoA + FAD <=> trans-Hex-2-enoyl-CoA + FADH2 (R04751, EC 1.3.3.6, 1.3.8.1, 1.3.8.5, 1.3.8.7, 1.3.8.8). Catalysed by acyl-CoA oxidase: ACOX1, ACOX3; butyryl-CoA dehydrogenase: ACADS (140333682); acyl-CoA dehydrogenase: ACADM; long-chain-acyl-CoA dehydrogenase: ACADL; short-chain 2-methylacyl-CoA dehydrogenase: ACADSB (140338837).
Step 22: trans-Hex-2-enoyl-CoA <=> (S)-Hydroxyhexanoyl-CoA. (S)-Hydroxyhexanoyl-CoA <=> trans-Hex-2-enoyl-CoA + H2O (R04749, EC 4.2.1.17). Catalysed by enoyl-CoA hydratase: 140321159, ECHS1; enoyl-CoA hydratase / 3-hydroxyacyl-CoA dehydrogenase / 3,2-trans-enoyl-CoA isomerase: EHHADH; enoyl-CoA hydratase / long-chain 3-hydroxyacyl-CoA dehydrogenase: HADHA.
Step 23: (S)-Hydroxyhexanoyl-CoA <=> 3-Oxohexanoyl-CoA. (S)-Hydroxyhexanoyl-CoA + NAD+ <=> 3-Oxohexanoyl-CoA + NADH + H+ (R04748, EC 1.1.1.211, 1.1.1.35). Catalysed by 3-hydroxyacyl-CoA dehydrogenase: HADH; enoyl-CoA hydratase / 3-hydroxyacyl-CoA dehydrogenase / 3,2-trans-enoyl-CoA isomerase: EHHADH; enoyl-CoA hydratase / long-chain 3-hydroxyacyl-CoA dehydrogenase: HADHA.
